Valine, leucine and isoleucine degradation - Streptomyces sp. 4F
KEGG pathway strf00280
Organism: Streptomyces sp. 4F (Prokaryotes > Bacteria > Actinomycetota > Streptomyces)
The steps and any description are KEGG's general ones. This genome's genes are matched to them by orthology.
Class: Metabolism > Amino acid metabolism

Leucine degradation, leucine => acetoacetate + acetyl-CoA (module M00036, partly present)
1. L-Leucine <=> 4-Methyl-2-oxopentanoate. L-Leucine + 2-Oxoglutarate <=> 4-Methyl-2-oxopentanoate + L-Glutamate (R01090, EC 2.6.1.42). Catalysed by branched-chain amino acid aminotransferase: ASR50_07320, ASR50_25015.
2. 4-Methyl-2-oxopentanoate + Enzyme N6-(lipoyl)lysine => [Dihydrolipoyllysine-residue (2-methylpropanoyl)transferase] S-(3-methylbutanoyl)dihydrolipoyllysine. 4-Methyl-2-oxopentanoate + Thiamin diphosphate <=> 3-Methyl-1-hydroxybutyl-ThPP + CO2 (R07601, EC 1.2.4.4). Catalysed by 2-oxoisovalerate dehydrogenase E1 component subunit alpha: ASR50_16355, ASR50_16540; 2-oxoisovalerate dehydrogenase E1 component subunit beta: ASR50_16360, ASR50_16535. Then: 3-Methyl-1-hydroxybutyl-ThPP + Enzyme N6-(lipoyl)lysine <=> [Dihydrolipoyllysine-residue (2-methylpropanoyl)transferase] S-(3-methylbutanoyl)dihydrolipoyllysine + Thiamin diphosphate (R07602, EC 1.2.4.4). Catalysed by 2-oxoisovalerate dehydrogenase E1 component subunit alpha: ASR50_16355, ASR50_16540; 2-oxoisovalerate dehydrogenase E1 component subunit beta: ASR50_16360, ASR50_16535.
3. [Dihydrolipoyllysine-residue (2-methylpropanoyl)transferase] S-(3-methylbutanoyl)dihydrolipoyllysine => 3-Methylbutanoyl-CoA + Enzyme N6-(dihydrolipoyl)lysine. 3-Methylbutanoyl-CoA + Enzyme N6-(dihydrolipoyl)lysine <=> CoA + [Dihydrolipoyllysine-residue (2-methylpropanoyl)transferase] S-(3-methylbutanoyl)dihydrolipoyllysine (R04097, EC 2.3.1.168). Catalysed by 2-oxoisovalerate dehydrogenase E2 component (dihydrolipoyl transacylase): ASR50_16365, ASR50_16530.
4. Enzyme N6-(dihydrolipoyl)lysine => Enzyme N6-(lipoyl)lysine. Enzyme N6-(dihydrolipoyl)lysine + NAD+ <=> Enzyme N6-(lipoyl)lysine + NADH + H+ (R07618, EC 1.8.1.4). Catalysed by dihydrolipoyl dehydrogenase: ASR50_10625.
5. From the product of step 3: 3-Methylbutanoyl-CoA => 3-Methylcrotonyl-CoA. 3-Methylbutanoyl-CoA + FAD <=> 3-Methylcrotonyl-CoA + FADH2 (R04095, EC 1.3.8.7). Catalysed by acyl-CoA dehydrogenase: ASR50_08100, ASR50_27055, ASR50_31690.
6. 3-Methylcrotonyl-CoA => 3-Methylglutaconyl-CoA. ATP + 3-Methylcrotonyl-CoA + HCO3- <=> ADP + Orthophosphate + 3-Methylglutaconyl-CoA (R04138, EC 6.4.1.4). Catalysed by 3-methylcrotonyl-CoA carboxylase alpha subunit: ASR50_13500; 3-methylcrotonyl-CoA carboxylase beta subunit: ASR50_13495.
7. 3-Methylglutaconyl-CoA <=> (S)-3-Hydroxy-3-methylglutaryl-CoA. Reaction R02085. No gene is listed for this step.
8. (S)-3-Hydroxy-3-methylglutaryl-CoA => Acetoacetate. (S)-3-Hydroxy-3-methylglutaryl-CoA <=> Acetyl-CoA + Acetoacetate (R01360, EC 4.1.3.4). Catalysed by hydroxymethylglutaryl-CoA lyase: ASR50_13505.

Propanoyl-CoA metabolism, propanoyl-CoA => succinyl-CoA (module M00741, partly present)
1. Propanoyl-CoA => (S)-Methylmalonyl-CoA. ATP + Propanoyl-CoA + HCO3- <=> ADP + Orthophosphate + (S)-Methylmalonyl-CoA (R01859, EC 6.4.1.3). Catalysed by acetyl-CoA/propionyl-CoA/long-chain acyl-CoA carboxylase, biotin carboxylase, biotin carboxyl carrier protein: ASR50_22560; propionyl-CoA/long-chain acyl-CoA carboxylase carboxyl transferase subunit: ASR50_22580; acyl-CoA carboxylase epsilon subunit: ASR50_22575.
2. (S)-Methylmalonyl-CoA <=> (R)-Methylmalonyl-CoA. (R)-Methylmalonyl-CoA <=> (S)-Methylmalonyl-CoA (R02765, EC 5.1.99.1). Catalysed by methylmalonyl-CoA/ethylmalonyl-CoA epimerase: ASR50_24455.
3. (R)-Methylmalonyl-CoA <=> Succinyl-CoA (R00833, EC 5.4.99.2). Catalysed by methylmalonyl-CoA mutase, N-terminal domain: ASR50_22325.

Further reactions
- 3-Methyl-2-oxobutanoic acid + Thiamin diphosphate => 2-Methyl-1-hydroxypropyl-ThPP. 3-Methyl-2-oxobutanoic acid + Thiamin diphosphate <=> 2-Methyl-1-hydroxypropyl-ThPP + CO2 (R07599, EC 1.2.4.4). Catalysed by 2-oxoisovalerate dehydrogenase E1 component subunit alpha: ASR50_16355, ASR50_16540; 2-oxoisovalerate dehydrogenase E1 component subunit beta: ASR50_16360, ASR50_16535.
- 2-Methyl-1-hydroxypropyl-ThPP + Enzyme N6-(lipoyl)lysine <=> [Dihydrolipoyllysine-residue (2-methylpropanoyl)transferase] S-(2-methylpropanoyl)dihydrolipoyllysine + Thiamin diphosphate (R07600, EC 1.2.4.4). Catalysed by 2-oxoisovalerate dehydrogenase E1 component subunit alpha: ASR50_16355, ASR50_16540; 2-oxoisovalerate dehydrogenase E1 component subunit beta: ASR50_16360, ASR50_16535.
- (S)-3-Methyl-2-oxopentanoic acid + Thiamin diphosphate => 2-Methyl-1-hydroxybutyl-ThPP. (S)-3-Methyl-2-oxopentanoic acid + Thiamin diphosphate <=> 2-Methyl-1-hydroxybutyl-ThPP + CO2 (R07603, EC 1.2.4.4). Catalysed by 2-oxoisovalerate dehydrogenase E1 component subunit alpha: ASR50_16355, ASR50_16540; 2-oxoisovalerate dehydrogenase E1 component subunit beta: ASR50_16360, ASR50_16535.
- Enzyme N6-(lipoyl)lysine + 2-Methyl-1-hydroxybutyl-ThPP => [Dihydrolipoyllysine-residue (2-methylpropanoyl)transferase] S-(2-methylbutanoyl)dihydrolipoyllysine + Thiamin diphosphate. 2-Methyl-1-hydroxybutyl-ThPP + Enzyme N6-(lipoyl)lysine <=> [Dihydrolipoyllysine-residue (2-methylpropanoyl)transferase] S-(2-methylbutanoyl)dihydrolipoyllysine + Thiamin diphosphate (R07604, EC 1.2.4.4). Catalysed by 2-oxoisovalerate dehydrogenase E1 component subunit alpha: ASR50_16355, ASR50_16540; 2-oxoisovalerate dehydrogenase E1 component subunit beta: ASR50_16360, ASR50_16535.
- [Dihydrolipoyllysine-residue (2-methylpropanoyl)transferase] S-(2-methylbutanoyl)dihydrolipoyllysine => (S)-2-Methylbutanoyl-CoA + Enzyme N6-(dihydrolipoyl)lysine. (S)-2-Methylbutanoyl-CoA + Enzyme N6-(dihydrolipoyl)lysine <=> CoA + [Dihydrolipoyllysine-residue (2-methylpropanoyl)transferase] S-(2-methylbutanoyl)dihydrolipoyllysine (R03174, EC 2.3.1.168). Catalysed by 2-oxoisovalerate dehydrogenase E2 component (dihydrolipoyl transacylase): ASR50_16365, ASR50_16530.
- (S)-2-Methylbutanoyl-CoA => 2-Methylbut-2-enoyl-CoA. (S)-2-Methylbutanoyl-CoA + Acceptor <=> 2-Methylbut-2-enoyl-CoA + Reduced acceptor (R03172, EC 1.3.8.5, 1.3.8.7). Catalysed by acyl-CoA dehydrogenase: ASR50_08100, ASR50_27055, ASR50_31690; short-chain 2-methylacyl-CoA dehydrogenase: ASR50_13510.
- 2-Methylbut-2-enoyl-CoA => (2S,3S)-3-Hydroxy-2-methylbutanoyl-CoA. (2S,3S)-3-Hydroxy-2-methylbutanoyl-CoA <=> 2-Methylbut-2-enoyl-CoA + H2O (R04204, EC 4.2.1.17). Catalysed by enoyl-CoA hydratase: ASR50_24725; 3-hydroxyacyl-CoA dehydrogenase / enoyl-CoA hydratase / 3-hydroxybutyryl-CoA epimerase: ASR50_30330, ASR50_31105.
- (2S,3S)-3-Hydroxy-2-methylbutanoyl-CoA <=> 2-Methylacetoacetyl-CoA. (2S,3S)-3-Hydroxy-2-methylbutanoyl-CoA + NAD+ <=> 2-Methylacetoacetyl-CoA + NADH + H+ (R04203, EC 1.1.1.35). Catalysed by 3-hydroxyacyl-CoA dehydrogenase / enoyl-CoA hydratase / 3-hydroxybutyryl-CoA epimerase: ASR50_30330, ASR50_31105.
- 2-Methylacetoacetyl-CoA => Propanoyl-CoA + Acetyl-CoA. Propanoyl-CoA + Acetyl-CoA <=> CoA + 2-Methylacetoacetyl-CoA (R00927, EC 2.3.1.16). Catalysed by acetyl-CoA acyltransferase: ASR50_06280, ASR50_27385.
- Acetyl-CoA <=> Acetoacetyl-CoA. 2 Acetyl-CoA <=> CoA + Acetoacetyl-CoA (R00238, EC 2.3.1.16, 2.3.1.9). Catalysed by acetyl-CoA C-acetyltransferase: ASR50_19890, ASR50_20675, ASR50_24460, ASR50_30325, ASR50_31100; acetyl-CoA acyltransferase: ASR50_06280, ASR50_27385.
- [Dihydrolipoyllysine-residue (2-methylpropanoyl)transferase] S-(2-methylpropanoyl)dihydrolipoyllysine => 2-Methylpropanoyl-CoA + Enzyme N6-(dihydrolipoyl)lysine. 2-Methylpropanoyl-CoA + Enzyme N6-(dihydrolipoyl)lysine <=> CoA + [Dihydrolipoyllysine-residue (2-methylpropanoyl)transferase] S-(2-methylpropanoyl)dihydrolipoyllysine (R02662, EC 2.3.1.168). Catalysed by 2-oxoisovalerate dehydrogenase E2 component (dihydrolipoyl transacylase): ASR50_16365, ASR50_16530.
- 2-Methylpropanoyl-CoA => 2-Methylprop-2-enoyl-CoA. 2-Methylpropanoyl-CoA + Acceptor <=> 2-Methylprop-2-enoyl-CoA + Reduced acceptor (R02661, EC 1.3.8.5, 1.3.8.7). Catalysed by acyl-CoA dehydrogenase: ASR50_08100, ASR50_27055, ASR50_31690; short-chain 2-methylacyl-CoA dehydrogenase: ASR50_13510.
- 2-Methylprop-2-enoyl-CoA => (S)-3-Hydroxyisobutyryl-CoA. 2-Methylprop-2-enoyl-CoA + H2O <=> (S)-3-Hydroxyisobutyryl-CoA (R04224, EC 4.2.1.17). Catalysed by enoyl-CoA hydratase: ASR50_24725; 3-hydroxyacyl-CoA dehydrogenase / enoyl-CoA hydratase / 3-hydroxybutyryl-CoA epimerase: ASR50_30330, ASR50_31105.
- (S)-3-Hydroxyisobutyrate <=> (S)-Methylmalonate semialdehyde. (S)-3-Hydroxyisobutyrate + NAD+ <=> (S)-Methylmalonate semialdehyde + NADH + H+ (R05066, EC 1.1.1.31). Catalysed by 3-hydroxyisobutyrate dehydrogenase: ASR50_05165, ASR50_33040.
- (S)-Methylmalonate semialdehyde => Methylmalonate. (S)-Methylmalonate semialdehyde + NAD+ + H2O <=> Methylmalonate + NADH + H+ (R03869, EC 1.2.1.3). Catalysed by aldehyde dehydrogenase (NAD+): ASR50_08170, ASR50_14955, ASR50_22520.
- Methylmalonate => (R)-Methylmalonyl-CoA. Methylmalonate + CoA + ATP <=> (R)-Methylmalonyl-CoA + AMP + Diphosphate (R03383, EC 6.2.1.-). Catalysed by malonyl-CoA/methylmalonyl-CoA synthetase: ASR50_11880.
- 3-Methylcrotonyl-CoA <=> 3-Hydroxyisovaleryl-CoA. 3-Hydroxyisovaleryl-CoA <=> 3-Methylcrotonyl-CoA + H2O (R04137, EC 4.2.1.17). Catalysed by enoyl-CoA hydratase: ASR50_24725; 3-hydroxyacyl-CoA dehydrogenase / enoyl-CoA hydratase / 3-hydroxybutyryl-CoA epimerase: ASR50_30330, ASR50_31105.
- Acetoacetate => Acetoacetyl-CoA. ATP + Acetoacetate + CoA <=> AMP + Diphosphate + Acetoacetyl-CoA (R01357, EC 6.2.1.16). Catalysed by acetoacetyl-CoA synthetase: ASR50_06580.
- L-Valine <=> 3-Methyl-2-oxobutanoic acid. L-Valine + 2-Oxoglutarate <=> 3-Methyl-2-oxobutanoic acid + L-Glutamate (R01214, EC 2.6.1.42). Catalysed by branched-chain amino acid aminotransferase: ASR50_07320, ASR50_25015.
- L-Valine <=> 3-Methyl-2-oxobutanoic acid. L-Valine + H2O + NAD+ <=> 3-Methyl-2-oxobutanoic acid + Ammonia + NADH + H+ (R01434, EC 1.4.1.23). Catalysed by valine dehydrogenase (NAD+): ASR50_17700.
- 2-Methyl-3-oxopropanoate => Propanoyl-CoA. 2-Methyl-3-oxopropanoate + CoA + NAD+ <=> Propanoyl-CoA + CO2 + NADH + H+ (R00922, EC 1.2.1.27). Catalysed by malonate-semialdehyde dehydrogenase (acetylating) / methylmalonate-semialdehyde dehydrogenase: ASR50_13200.
- L-Isoleucine <=> (S)-3-Methyl-2-oxopentanoic acid. L-Isoleucine + 2-Oxoglutarate <=> (S)-3-Methyl-2-oxopentanoic acid + L-Glutamate (R02199, EC 2.6.1.42). Catalysed by branched-chain amino acid aminotransferase: ASR50_07320, ASR50_25015.
- L-3-Aminoisobutanoate <=> (S)-Methylmalonate semialdehyde. L-3-Aminoisobutanoate + 2-Oxoglutarate <=> (S)-Methylmalonate semialdehyde + L-Glutamate (R04188, EC 2.6.1.22). Catalysed by 4-aminobutyrate aminotransferase / (S)-3-amino-2-methylpropionate transaminase / 5-aminovalerate transaminase: ASR50_25650.
